Generated by homology with MetaCyc database (JunGeng/Microbiota-D3): L-lysine biosynthesis II
Organism: Clostridium sp.
6 reactions and 6 genes.

1. 4-hydroxy-tetrahydrodipicolinate synthase (DIHYDRODIPICSYN-RXN), EC 4.3.3.7
   L-aspartate 4-semialdehyde + pyruvate => (2S,4S)-4-hydroxy-2,3,4,5-tetrahydrodipicolinate + H+ + H2O  (system)
   Genes: WP_044945265.1
   Evidence: PMID 20503968
   KEGG R10147, R02292

2. 4-hydroxy-tetrahydrodipicolinate reductase (RXN-14014), EC 1.17.1.8
   (2S,4S)-4-hydroxy-2,3,4,5-tetrahydrodipicolinate + NADH-P-OR-NOP + H+ => (S)-2,3,4,5-tetrahydrodipicolinate + NAD(P)+ + H2O  (system)
   Genes: WP_044945267.1
   Evidence: PMID 4378965
   Rhea 35333; KEGG R04199, R04198

3. diaminopimelate epimerase (DIAMINOPIMEPIM-RXN), EC 5.1.1.7
   L,L-diaminopimelate <=> meso-diaminopimelate  (system)
   Genes: WP_008401226.1
   Rhea 15396; KEGG R02735

4. diaminopimelate decarboxylase (DIAMINOPIMDECARB-RXN), EC 4.1.1.20
   meso-diaminopimelate + H+ => CO2 + L-lysine  (system)
   Genes: WP_044945503.1
   Rhea 15102; KEGG R00451

5. aspartate kinase;aspartokinase (ASPARTATEKIN-RXN), EC 2.7.2.4
   ATP + L-aspartate => ADP + L-aspartyl-4-phosphate  (system)
   Genes: WP_044944857.1
   Rhea 23779; KEGG R00480

6. aspartate semialdehyde dehydrogenase;aspartate-beta-semialdehyde dehydrogenase;aspartate-semialdehyde dehydrogenase (ASPARTATE-SEMIALDEHYDE-DEHYDROGENASE-RXN), EC 1.2.1.11
   L-aspartate 4-semialdehyde + NADP+ + phosphate <=> L-aspartyl-4-phosphate + NADPH + H+  (system)
   Genes: WP_008402908.1
   Rhea 24287; KEGG R02291

Genes: WP_044945265.1, WP_008401226.1, WP_044945503.1, WP_044945267.1, WP_044944857.1, WP_008402908.1